Sulfur metabolism in an organism or community that the file does not name
Subsystem of 761_or_mb1_mdr_rdr_dp_mb2_lib_bz_fix (JorgeAEP/JorgeEspejel_MasterThesis), a genome-scale metabolic model of an organism or community that the file does not name. It holds 8 reactions and 7 genes.
The model file names no subsystems; reactions are grouped by the subsystem or pathway that their identifiers have in BiGG, VMH, KEGG or MetaCyc, so a group may be only a fragment of its pathway.

1. Adenosine 5'-phosphosulfate reductase; (APSR), EC 1.8.4.10
   Adenosine 5'-phosphosulfate + Reduced thioredoxin -> AMP + 2 H+ + Sulfite + Oxidized thioredoxin  (cytosol)
   Genes: CMKDEE_00411 or CMKDEE_01155 or CMKDEE_03581
   KEGG R07176; MetaNetX MNXR95901

2. Adenosine 5  phosphosulfate reductase (APSR2)
   Adenosine 5'-phosphosulfate + Glutaredoxin (reduced) -> AMP + Glutaredoxin (oxidized) + 2 H+ + Sulfite  (cytosol)
   Genes: CMKDEE_04379

3. FMNH2 dependent monooxygenase  pentanesulfonate (FDMO5)
   Reduced FMN + O2 + Pentanesulfonate -> FMN + H+ + H2O + Sulfite + Pentanal  (cytosol)
   Genes: CMKDEE_01293
   MetaNetX MNXR99493

4. FMNH2 dependent dimethylsulfone monooxygenase (FDMO7)
   2 Reduced FMN + 2 O2 + Dimethyl sulfone -> Formaldehyde + 2 FMN + H+ + 2 H2O + Methanesulfonate  (cytosol)
   Genes: CMKDEE_04258

5. Metanesulfonate reductase  NADPH2 (MSULR), EC 1.8.2.2
   Methanethiol + 3 H2O + 3 Nicotinamide adenine dinucleotide phosphate <-> 4 H+ + Methanesulfonate + 3 Nicotinamide adenine dinucleotide phosphate - reduced  (cytosol)
   MetaNetX MNXR101743

6. FMNH2 dependent monooxygenase (FDMOtau)
   Reduced FMN + O2 + Taurine -> Aminoacetaldehyde + FMN + H+ + H2O + Sulfite  (cytosol)
   Genes: CMKDEE_01293
   MetaNetX MNXR99498

7. Aminoacetaldehyde oxidation (ALDD31)
   Aminoacetaldehyde + H2O + Nicotinamide adenine dinucleotide <-> Glycine + 2 H+ + Nicotinamide adenine dinucleotide - reduced  (cytosol)
   Genes: CMKDEE_01534
   MetaNetX MNXR95752

8. PAPSSH, EC 3.6.2.2
   2 H+ + Adenosine 3',5'-bisphosphate + Sulfate <-> H2O + 3'-Phosphoadenylyl sulfate  (cytosol)
   Rhea 11232, 11233; KEGG R00507; MetaNetX MNXR102378

Genes: CMKDEE_01534, CMKDEE_00411, CMKDEE_01155, CMKDEE_03581, CMKDEE_04379, CMKDEE_01293, CMKDEE_04258